The Consensus Genome-Scale Metabolic Model of Yeast (hongzhonglu/digital_cell_course): genome-scale metabolic model of Saccharomyces cerevisiae S288C
File BY4741_Unstressed_1784042189_BY93.xml in the GitHub repository hongzhonglu/digital_cell_course.

The model has 2439 reactions, 2188 metabolites and 731 genes. Metabolites by compartment: cytoplasm 707, extracellular 279, endoplasmic reticulum membrane 238, mitochondrion 209, lipid particle 120, mitochondrial membrane 115, endoplasmic reticulum 92, cell envelope 76, nucleus 73, Golgi membrane 71, vacuolar membrane 62, Golgi 56, peroxisome 52, vacuole 38.

Subsystems (reactions, genes):
- Exchange reaction: 273, 0
- SLIME reaction: 188, 0
- Transport [c, e]: 185, 81
- Glycerolipid metabolism: 123, 20
- Transport [c, m]: 104, 22
- Glycerophospholipid metabolism: 84, 20
- Sphingoglycolipid metabolism: 80, 1
- Transport [erm, lp]: 78, 0
- Transport [c, erm]: 72, 3
- Inositol phosphate metabolism: 64, 8
- Purine metabolism: 60, 37
- Transport [ce, erm]: 52, 1
- Pyrimidine metabolism: 50, 28
- Transport [c, n]: 49, 0
- Transport [er, g]: 40, 0
- Transport [erm, vm]: 40, 0
- Biosynthesis of unsaturated fatty acids: 37, 8
- Transport [c, lp]: 34, 0
- Transport [erm, gm]: 33, 2
- Transport [c, v]: 30, 6
- Transport [c, ce]: 30, 5
- Transport [erm, mm]: 30, 0
- Steroid biosynthesis: 28, 15
- Transport [c, er]: 27, 3
- tRNA metabolism: 26, 26
- Transport [c, p]: 26, 0
- Glycolysis / gluconeogenesis: 25, 42
- Glycine, serine and threonine metabolism: 24, 20
- Fatty acid ester pathway: 24, 20
- Cysteine and methionine metabolism: 23, 25
- Valine, leucine and isoleucine metabolism: 20, 10
- Phenylalanine, tyrosine and tryptophan biosynthesis: 18, 13
- Arginine and proline metabolism: 18, 10
- Citrate cycle (TCA cycle): 17, 22
- Nicotinate and nicotinamide metabolism: 17, 16
- Complex alcohol metabolism: 14, 13
- Alanine, aspartate and glutamate metabolism: 14, 16
- Porphyrin and chlorophyll metabolism: 14, 22
- Pentose phosphate pathway: 14, 20
- Transport [c, g]: 14, 2
- Transport [c, vm]: 14, 1
- Transport [c, mm]: 14, 0
- Sulfur metabolism: 12, 11
- Glutathione metabolism: 12, 18
- Dipeptidases: 12, 3
- Histidine metabolism: 11, 8
- Oxidative phosphorylation: 11, 54
- Pantothenate and coa biosynthesis: 10, 10
- Folate biosynthesis: 10, 9
- Riboflavin metabolism: 9, 8
- Tryptophan metabolism: 9, 9
- Tyrosine metabolism: 9, 7
- Terpenoid backbone biosynthesis: 9, 9
- Growth: 9, 0
- Starch and sucrose metabolism: 8, 20
- Lysine metabolism: 8, 13
- Arginine biosynthesis: 8, 7
- Alternate carbon metabolism: 8, 5
- Thiamine metabolism: 8, 5
- Transport [erm, n]: 8, 0
- Transport [vm, gm]: 8, 0
- Transport [vm, ce]: 8, 0
- Vitamin b6 metabolism: 7, 3
- Fructose and mannose metabolism: 7, 7
- Pyruvate metabolism: 7, 11
- N-glycan biosynthesis: 7, 17
- Fatty acid biosynthesis: 6, 8
- Glyoxylate and dicarboxylate metabolism: 6, 2
- Amino sugar and nucleotide sugar metabolism: 6, 7
- Sphingolipid metabolism: 6, 3
- Transport [c, gm]: 6, 0
- Phenylalanine metabolism: 5, 9
- Pentose and glucuronate interconversions: 5, 1
- Galactose metabolism: 5, 2
- Nitrogen metabolism: 5, 1
- Transport [p, m]: 5, 0
- Butanoate metabolism: 4, 5
- One carbon pool by folate: 4, 3
- Beta-alanine metabolism: 4, 3
- Transport [erm, er]: 4, 0
- Transport [m, mm]: 4, 2
- Ubiquinone and other terpenoid-quinone biosynthesis: 3, 0
- Cyclic nucleotide metabolism: 3, 1
- Biotin metabolism: 2, 1
- Fatty acid degradation: 2, 1
- Cellular response to anaerobic conditions: 2, 1
- C5-branched dibasic acid metabolism: 2, 0
- Superoxide metabolism: 2, 2
- Taurine and hypotaurine metabolism: 2, 0
- Carnitine metabolism: 1, 2
- Glycosylphosphatidylinositol (gpi)-anchor biosynthesis: 1, 2
- Propanoate metabolism: 1, 0
- Transport [m, v]: 1, 2

Biomass reaction biomass pseudoreaction: 55.3 ATP + 55.3 H2O + lipid + protein + carbohydrate + RNA + DNA + cofactor + ion => 55.3 ADP + biomass + 55.3 H+ + 55.3 phosphate